isoleucinedegradationI in an organism or community that the file does not name
Subsystem of PlantCoreMetabolism v1.3.0 (cropsinsilico/tissue-specific-FBA-models), a genome-scale metabolic model of an organism or community that the file does not name. It holds 5 reactions and 8 genes.

reaction | equation | compartment | EC | gene rule | PMID
BRANCHED_CHAINAMINOTRANSFERILEU_RXN_p: BRANCHED-CHAINAMINOTRANSFERILEU-RXN:Branched-chain amino acid aminotransferase | L-Isoleucine + 2-KETOGLUTARATE <-> L-Glutamate + 2-KETO-3-METHYL-VALERATE | plastid | 2.6.1.42 | Glyma.10G156700 or Glyma.03G240100 | -
BRANCHED_CHAINAMINOTRANSFERILEU_RXN_m: BRANCHED-CHAINAMINOTRANSFERILEU-RXN:Branched-chain amino acid aminotransferase | L-Isoleucine + 2-KETOGLUTARATE <-> L-Glutamate + 2-KETO-3-METHYL-VALERATE | mitochondrion | 2.6.1.42 | Glyma.10G156700 or Glyma.03G240100 | -
2KETO_3METHYLVALERATE_RXN_m: 2KETO-3METHYLVALERATE-RXN:NIL | NAD + CO-A + 2-KETO-3-METHYL-VALERATE -> 2-METHYL-BUTYRYL-COA + CARBON-DIOXIDE + NADH | mitochondrion | - | Glyma.18G148300 or Glyma.17G028000 or Glyma.04G212100 or Glyma.07G246000 or Glyma.06G120300 or Glyma.04G243000 | -
TIGLYLCOA_HYDROXY_RXN_m: TIGLYLCOA-HYDROXY-RXN:Enoyl-CoA hydratase | CPD-1083 + H2O -> 2-METHYL-3-HYDROXY-BUTYRYL-COA | mitochondrion | 4.2.1.17 | - | -
METHYLACETOACETYLCOATHIOL_RXN_m: METHYLACETOACETYLCOATHIOL-RXN:Acetyl-CoA C-acyltransferase | 2-METHYL-ACETO-ACETYL-COA + CO-A -> PROPIONYL-COA + ACETYL-COA | mitochondrion | 2.3.1.9 | - | -